SRR9275227.asm1 (Gibbons-Lab/2021_microbiome_course_data): Alanine, aspartate and glutamate metabolism
Organism: an organism or community that the file does not name
3 reactions and 2 genes.
The model file names no subsystems; reactions are grouped by the subsystem or pathway that their identifiers have in BiGG, VMH, KEGG or MetaCyc, so a group may be only a fragment of its pathway.

- 2-Oxoglutarate + Beta-Alanine ⇌ L-Glutamate + Malonate semialdehyde in the cytosol. 3-Aminopropanoate 2-oxoglutarate aminotransferase, encoded by k141_49_14.
- H+ + Malonate semialdehyde ⇌ Acetaldehyde + CO2 in the cytosol. MSADC, no gene assigned.
- L-Aspartate + H+ → L-Alanine + CO2 in the cytosol. Aspartate 4-decarboxylase (EC 4.1.1.12), encoded by k141_66_15.

Genes: k141_49_14, k141_66_15